A KEGG organism pathway
Organism: Enterobacter ludwigii EN-119 (Prokaryotes > Bacteria > Enterobacteria > Enterobacter)
Projected from a reference pathway through KEGG orthologs, so not all of it need apply to this organism.

[Genes]
* BH714_05135: type I glyceraldehyde-3-phosphate dehydrogenase [K00134; EC 1.2.1.12]
* BH714_06785: type I glyceraldehyde-3-phosphate dehydrogenase [K00134; EC 1.2.1.12]
* BH714_09280: type I glyceraldehyde-3-phosphate dehydrogenase [K00134; EC 1.2.1.12]

Name of this pathway: Pathogenic Escherichia coli infection - Enterobacter ludwigii EN-119
KEGG pathway elg05130
Class: Human Diseases > Infectious disease: bacterial

Enteropathogenic E. coli (EPEC) and enterohemorrhagic E. coli (EHEC) are closely related pathogenic strains of Escherichia coli. The hallmark of EPEC/EHEC infections is induction of attaching and effacing (A/E) lesions that damage intestinal epithelial cells. The capacity to form A/E lesions is encoded mainly by the locus of enterocyte effacement (LEE) pathogenicity island. Tir, Map, EspF, EspG are known LEE-encoded effector proteins secreted via the type III secretion system, which is also LEE-encoded, into the host cell. EPEC and EHEC Tir's link the extracellular bacterium to the cell cytoskeleton. Map and EspF are involved in mitochondrion membrane permeabilization. EspG interacts with tubulins and stimulates microtubule destabilization. LEE-encoded adhesin or intimin (Eae) is exported via the general secretory pathway to the periplasm, where it is inserted into the outer membrane. In addition to Tir, two potential host cell-carried intimin receptors, beta1 integrin (ITGB1) and nucleolin (NCL), have so far been identified. The distinguishing feature of EHEC is the elaboration of Shiga-like toxin (Stx). Stx cleaves ribosomal RNA, thereby disrupting protein synthesis and killing the intoxicated epithelial or endothelial cells.
